One subsystem of AGORA2 Escherichia coli KTE1, a genome-scale metabolic model of Escherichia coli KTE1, version 2.01: 18 reactions and 10 genes.

1. Hydrolysis of L-alanyl-L-aspartate, EC 3.4.11.23
   L-alanyl-L-aspartate + H2O <-> L-alanine + L-aspartate  (cytosol)
   Genes: (WP_001018194.1 or WAS_RS06675) or WAS_RS08380 or WAS_RS18915 or WAS_RS02190 or WAS_RS06185 or WAS_RS02730 or (WP_000133560.1 or WAS_RS18270) or (WAS_RS07910 or WAS_RS02730)

2. Hydrolysis of L-alanyl-L-glutamine, EC 3.4.11.23
   L-alanyl-L-glutamine + H2O <-> L-alanine + L-glutamine  (cytosol)
   Genes: (WAS_RS06675 or WP_001018194.1) or WAS_RS08380 or WAS_RS18915 or WAS_RS02190 or WAS_RS06185 or WAS_RS02730 or (WAS_RS18270 or WP_000133560.1) or (WAS_RS07910 or WAS_RS02730)

3. Hydrolysis of L-alanyl-L-glutamate, EC 3.4.11.23
   L-alanyl-L-glutamate + H2O <-> L-alanine + L-glutamate  (cytosol)
   Genes: (WAS_RS06675 or WP_001018194.1) or WAS_RS08380 or WAS_RS18915 or WAS_RS02190 or WAS_RS06185 or WAS_RS02730 or (WAS_RS18270 or WP_000133560.1) or (WAS_RS02730 or WAS_RS07910)

4. Hydrolysis of L-alanylglycine, EC 3.4.11.23
   L-alanylglycine + H2O <-> L-alanine + Glycine  (cytosol)
   Genes: (WAS_RS06675 or WP_001018194.1) or WAS_RS08380 or WAS_RS18915 or WAS_RS02190 or WAS_RS06185 or WAS_RS02730 or (WP_000133560.1 or WAS_RS18270) or (WAS_RS02730 or WAS_RS07910)

5. Hydrolysis of L-alanyl-L-histidine, EC 3.4.11.23
   L-alanyl-L-histidine + H2O <-> L-alanine + L-histidine  (cytosol)
   Genes: (WAS_RS06675 or WP_001018194.1) or WAS_RS08380 or WAS_RS18915 or WAS_RS02190 or WAS_RS06185 or WAS_RS02730 or (WAS_RS18270 or WP_000133560.1) or (WAS_RS02730 or WAS_RS07910)

6. Hydrolysis of L-alanyl-L-leucine, EC 3.4.11.23
   L-alanyl-L-leucine + H2O <-> L-alanine + L-leucine  (cytosol)
   Genes: (WP_001018194.1 or WAS_RS06675) or WAS_RS08380 or WAS_RS18915 or WAS_RS02190 or WAS_RS06185 or WAS_RS02730 or (WP_000133560.1 or WAS_RS18270) or (WAS_RS02730 or WAS_RS07910)

7. Hydrolysis of L-alanyl-L-threonine, EC 3.4.11.23
   L-alanyl-L-threonine + H2O <-> L-alanine + L-threonine  (cytosol)
   Genes: (WP_001018194.1 or WAS_RS06675) or WAS_RS08380 or WAS_RS18915 or WAS_RS02190 or WAS_RS06185 or WAS_RS02730 or (WAS_RS18270 or WP_000133560.1) or (WAS_RS07910 or WAS_RS02730)

8. Hydrolysis of L-methionyl-L-alanine, EC 3.4.11.23
   H2O + L-methionyl-L-alanine <-> L-alanine + L-methionine  (cytosol)
   Genes: (WAS_RS06675 or WP_001018194.1) or WAS_RS08380 or WAS_RS18915 or WAS_RS02190 or WAS_RS06185 or WAS_RS02730 or (WAS_RS18270 or WP_000133560.1) or (WAS_RS02730 or WAS_RS07910)

9. Hydrolysis of Glycyl-L-methionine, EC 3.4.11.23
   Glycyl-L-methionine + H2O <-> Glycine + L-methionine  (cytosol)
   Genes: (WP_001018194.1 or WAS_RS06675) or WAS_RS08380 or WAS_RS18915 or WAS_RS02190 or WAS_RS06185 or WAS_RS02730 or (WP_000133560.1 or WAS_RS18270) or (WAS_RS07910 or WAS_RS02730)

10. Hydrolysis of Glycyl-L-asparagine, EC 3.4.11.23
   Glycyl-L-asparagine + H2O <-> L-asparagine + Glycine  (cytosol)
   Genes: (WP_001018194.1 or WAS_RS06675) or WAS_RS08380 or WAS_RS18915 or WAS_RS02190 or WAS_RS06185 or WAS_RS02730 or (WP_000133560.1 or WAS_RS18270) or (WAS_RS07910 or WAS_RS02730)

11. Hydrolysis of Glycyl-L-aspartate, EC 3.4.11.23
   Glycyl-L-aspartate + H2O <-> L-aspartate + Glycine  (cytosol)
   Genes: (WP_001018194.1 or WAS_RS06675) or WAS_RS08380 or WAS_RS18915 or WAS_RS02190 or WAS_RS06185 or WAS_RS02730 or (WP_000133560.1 or WAS_RS18270) or (WAS_RS02730 or WAS_RS07910)

12. Hydrolysis of Glycyl-L-glutamine, EC 3.4.11.23
   Glycyl-L-glutamine + H2O <-> L-glutamine + Glycine  (cytosol)
   Genes: (WAS_RS06675 or WP_001018194.1) or WAS_RS08380 or WAS_RS18915 or WAS_RS02190 or WAS_RS06185 or WAS_RS02730 or (WAS_RS18270 or WP_000133560.1) or (WAS_RS02730 or WAS_RS07910)

13. Hydrolysis of Glycyl-L-glutamate, EC 3.4.11.23
   Glycyl-L-glutamate + H2O <-> L-glutamate + Glycine  (cytosol)
   Genes: (WP_001018194.1 or WAS_RS06675) or WAS_RS08380 or WAS_RS18915 or WAS_RS02190 or WAS_RS06185 or WAS_RS02730 or (WAS_RS18270 or WP_000133560.1) or (WAS_RS07910 or WAS_RS02730)

14. Hydrolysis of Glycylleucine, EC 3.4.11.2
   Glycylleucine + H2O <-> Glycine + L-leucine  (cytosol)
   Genes: (WP_001018194.1 or WAS_RS06675) or WAS_RS08380 or WAS_RS18915 or WAS_RS02190 or WAS_RS06185 or WAS_RS02730 or (WAS_RS18270 or WP_000133560.1) or (WAS_RS07910 or WAS_RS02730)

15. Hydrolysis of Glycylphenylalanine, EC 3.4.11.2
   Glycylphenylalanine + H2O <-> Glycine + L-phenylalanine  (cytosol)
   Genes: (WP_001018194.1 or WAS_RS06675) or WAS_RS08380 or WAS_RS18915 or WAS_RS02190 or WAS_RS06185 or WAS_RS02730 or (WAS_RS18270 or WP_000133560.1) or (WAS_RS07910 or WAS_RS02730)

16. Hydrolysis of Prolylglycine, EC 3.4.13.18
   Glycylproline + H2O <-> Glycine + L-proline  (cytosol)
   Genes: (WAS_RS06675 or WP_001018194.1) or WAS_RS08380 or WAS_RS18915 or WAS_RS02190 or WAS_RS06185 or WAS_RS02730 or (WP_000133560.1 or WAS_RS18270) or (WAS_RS02730 or WAS_RS07910)

17. Hydrolysis of Glycyl-L-tyrosine, EC 3.4.11.23
   Glycyl-L-tyrosine + H2O <-> Glycine + L-tyrosine  (cytosol)
   Genes: (WP_001018194.1 or WAS_RS06675) or WAS_RS08380 or WAS_RS18915 or WAS_RS02190 or WAS_RS06185 or WAS_RS02730 or (WAS_RS18270 or WP_000133560.1) or (WAS_RS02730 or WAS_RS07910)

18. Gly-Cys aminopeptidase
   Gly-Cys + H2O -> L-cysteine + Glycine  (cytosol)
   Genes: (WP_001018194.1 or WAS_RS06675) or WAS_RS08380 or WAS_RS18915 or WAS_RS02190 or WAS_RS06185 or WAS_RS02730 or (WP_000133560.1 or WAS_RS18270) or (WAS_RS07910 or WAS_RS02730)

Subsystem: Peptide metabolism